One subsystem of AGORA2 Helicobacter pylori Hp A 16, a genome-scale metabolic model of Helicobacter pylori Hp A 16, version 2.01: 11 reactions and 10 genes.
Reactions are grouped by the subsystem they have in other AGORA2 strains.

reaction | equation | compartment | EC | gene rule | PMID
acyl-carrier protein synthase | apoprotein + CoA → acyl carrier protein + H+ + adenosine 3,5-bismonophosphate(4-) | cytoplasm | 2.7.8.7 | AYS11_RS04710 | -
3-methyl-2-oxobutanoate hydroxymethyltransferase | 3-methyl-2-oxobutanoate + H2O + 5,10-Methylenetetrahydrofolate → 2-Dehydropantoate + 5,6,7,8-Tetrahydrofolate | cytoplasm | 2.1.2.11 | 992055.3.483.peg | -
2 dehydropantoate 2 reductase | 2-Dehydropantoate + H+ + NADPH ⇌ NADP+ + (R)-Pantoate | cytoplasm | 1.1.1.169 | AYS11_RS02060 or WP_001207558.1 | -
pantothenate synthase | beta-alanine + ATP + (R)-Pantoate → AMP + H+ + (R)-Pantothenate + Diphosphate | cytoplasm | 6.3.2.1 | 992055.3.87.peg | -
Pantothenate Kinase | ATP + (R)-Pantothenate → D-4-Phosphopantothenate + ADP + H+ | cytoplasm | 2.7.1.33 | 992055.3.1032_9.peg | -
Phosphopantothenate-Cysteine Ligase | D-4-Phosphopantothenate + ATP + L-cysteine → N-((R)-4-Phosphopantothenoyl)-L-cysteine + AMP + H+ + Diphosphate | cytoplasm | 6.3.2.-, 6.3.2.5 | AYS11_RS04880 | -
Phosphopantothenoylcysteine Decarboxylase | N-((R)-4-Phosphopantothenoyl)-L-cysteine + H+ → CO2 + Pantetheine 4-phosphate | cytoplasm | 4.1.1.36 | 992055.3.1013.peg | -
Phosphopantetheine Adenylyltransferase (Ec 2.7.7.3) | ATP + H+ + Pantetheine 4-phosphate → Dephospho-CoA + Diphosphate | cytoplasm | - | 992055.3.1600_15.peg | -
Dephospho Coenzyme A Kinase | ATP + Dephospho-CoA → ADP + CoA + H+ | cytoplasm | 2.7.1.24 | 992055.3.1003_12.peg | -
ATP:Pantothenate 4-Phosphotransferase | ATP + pantetheine ⇌ ADP + H+ + Pantetheine 4-phosphate | cytoplasm | 2.7.1.33 | 992055.3.1032_9.peg | -
(R)-4-Phosphopantothenate:L-Cysteine Ligase Ec:6.3.2.5 | D-4-Phosphopantothenate + CTP + L-cysteine → N-((R)-4-Phosphopantothenoyl)-L-cysteine + CMP + H+ + Diphosphate | cytoplasm | 6.3.2.5 | 992055.3.1013.peg | -

Subsystem: CoA synthesis